Biosynthesis of secondary metabolites - Legionella hackeliae (part 2 of 2)
KEGG pathway lha01110
Organism: Legionella hackeliae (Prokaryotes > Bacteria > other Gammaproteobacteria > Legionella)
Derived from the reference map by orthology, which does not show that the pathway is active here.

Further reactions:
L-Arogenate <=> L-Phenylalanine. L-Arogenate <=> L-Phenylalanine + H2O + CO2 (R00691, EC 4.2.1.51). Catalysed by chorismate mutase / prephenate dehydratase: pheA.
O-Acetyl-L-serine + Hydrogen sulfide <=> L-Cysteine. O-Acetyl-L-serine + Hydrogen sulfide <=> L-Cysteine + Acetate (R00897, EC 2.5.1.47). Catalysed by cysteine synthase: cysK (LHA_3116).
L-Glutamate + L-Cysteine => gamma-L-Glutamyl-L-cysteine. ATP + L-Glutamate + L-Cysteine <=> ADP + Orthophosphate + gamma-L-Glutamyl-L-cysteine (R00894, EC 6.3.2.2). Catalysed by glutamate---cysteine ligase: LHA_0751.
L-Histidine => Hercynine. L-Histidine + 3 S-Adenosyl-L-methionine + H+ <=> Hercynine + 3 S-Adenosyl-L-homocysteine (R01169, EC 2.1.1.44). Catalysed by L-histidine Nalpha-methyltransferase: LHA_1766.
trans,trans-Farnesyl diphosphate <=> di-trans,poly-cis-Undecaprenyl diphosphate. trans,trans-Farnesyl diphosphate + 8 Isopentenyl diphosphate <=> di-trans,poly-cis-Undecaprenyl diphosphate + 8 Diphosphate (R06447, EC 2.5.1.31). Catalysed by undecaprenyl diphosphate synthase: uppS (LHA_0604).
trans,trans-Farnesyl diphosphate <=> all-trans-Octaprenyl diphosphate. trans,trans-Farnesyl diphosphate + 5 Isopentenyl diphosphate <=> all-trans-Octaprenyl diphosphate + 5 Diphosphate (R09248, EC 2.5.1.90). Catalysed by octaprenyl-diphosphate synthase: ispB (LHA_0618), LHA_1132.
Acyl-carrier protein + Malonyl-CoA <=> Malonyl-[acyl-carrier protein]. Malonyl-CoA + Acyl-carrier protein <=> CoA + Malonyl-[acyl-carrier protein] (R01626, EC 2.3.1.39). Catalysed by [acyl-carrier-protein] S-malonyltransferase: fabD (LHA_1781).
Acetyl-CoA <=> Malonyl-CoA. ATP + Acetyl-CoA + HCO3- <=> ADP + Orthophosphate + Malonyl-CoA (R00742, EC 6.4.1.2). Catalysed by acetyl-CoA carboxylase, biotin carboxylase subunit: accC (LHA_0568); acetyl-CoA carboxylase carboxyl transferase subunit alpha: accA (LHA_1212); acetyl-CoA carboxylase carboxyl transferase subunit beta: accD (LHA_1842); acetyl-CoA carboxylase biotin carboxyl carrier protein: accB (LHA_0569).
Acetate <=> Acetyl-CoA. ATP + Acetate + CoA <=> AMP + Diphosphate + Acetyl-CoA (R00235, EC 6.2.1.1). Catalysed by acetyl-CoA synthetase: acsA (LHA_0283).
Propanoyl-CoA + Acetyl-CoA <=> 2-Methylacetoacetyl-CoA. Propanoyl-CoA + Acetyl-CoA <=> CoA + 2-Methylacetoacetyl-CoA (R00927, EC 2.3.1.16). Catalysed by acetyl-CoA acyltransferase: fadA.
Malonyl-CoA <=> Dodecanoyl-[acyl-carrier protein]. Malonyl-CoA + Acetyl-CoA <=> Dodecanoyl-[acyl-carrier protein] (R11671). Catalysed by 3-oxoacyl-[acyl-carrier protein] reductase: fabG (LHA_1780); enoyl-[acyl-carrier protein] reductase I: fabI (LHA_0719), fabI (LHA_2548); [acyl-carrier-protein] S-malonyltransferase: fabD.
L-Aspartate <=> Oxaloacetate. L-Aspartate + 2-Oxoglutarate <=> Oxaloacetate + L-Glutamate (R00355, EC 2.6.1.1). Catalysed by aspartate aminotransferase: aatA.
Pyruvate <=> Phosphoenolpyruvate. ATP + Pyruvate + H2O <=> AMP + Phosphoenolpyruvate + Orthophosphate (R00199, EC 2.7.9.2). Catalysed by pyruvate, water dikinase: ppsA (LHA_1228).
Pyruvate <=> Phosphoenolpyruvate. ATP + Pyruvate <=> ADP + Phosphoenolpyruvate (R00200, EC 2.7.1.40). Catalysed by pyruvate kinase: pykA (LHA_0272).
Pyruvate <=> Acetyl-CoA. Pyruvate + CoA + NAD+ <=> Acetyl-CoA + CO2 + NADH + H+ (R00209, EC 1.2.1.104). Catalysed by pyruvate dehydrogenase E1 component: aceE (LHA_1897); dihydrolipoyl dehydrogenase: lpdA; pyruvate dehydrogenase E2 component (dihydrolipoyllysine-residue acetyltransferase): aceF (LHA_1896).
Pyruvate <=> Acetyl-CoA. 2 Reduced ferredoxin + Acetyl-CoA + CO2 + 2 H+ <=> 2 Oxidized ferredoxin + Pyruvate + CoA (R01196, EC 1.2.7.11). Catalysed by 2-oxoglutarate/2-oxoacid ferredoxin oxidoreductase subunit alpha: korA (LHA_2143); 2-oxoglutarate/2-oxoacid ferredoxin oxidoreductase subunit beta: korB (LHA_2142).
4-Coumarate <=> 4-Hydroxystyrene. 4-Coumarate <=> 4-Hydroxystyrene + CO2 (R02952, EC 4.1.1.102). Catalysed by flavin prenyltransferase: LHA_2131.
Sinapyl alcohol <=> Syringyl lignin (R03919, EC 1.11.1.21). Catalysed by catalase-peroxidase: katG (LHA_2511).
(S)-4-Hydroxymandelate <=> 4-Hydroxyphenylglyoxylate. (S)-4-Hydroxymandelate + Oxygen <=> 4-Hydroxyphenylglyoxylate + Hydrogen peroxide (R06633, EC 1.1.3.46). Catalysed by 4-hydroxymandelate oxidase: LHA_0501.
L-Tyrosine <=> 3-(4-Hydroxyphenyl)pyruvate. L-Tyrosine + 2-Oxoglutarate <=> 3-(4-Hydroxyphenyl)pyruvate + L-Glutamate (R00734, EC 2.6.1.1, 2.6.1.9). Catalysed by aspartate aminotransferase: aatA; histidinol-phosphate aminotransferase: hisC.
Coniferyl alcohol <=> Guaiacyl lignin (R02596, EC 1.11.1.21). Catalysed by catalase-peroxidase: katG.
4-Coumaryl alcohol <=> p-Hydroxyphenyl lignin (R04007, EC 1.11.1.21). Catalysed by catalase-peroxidase: katG.
all-trans-Neurosporene <=> beta-Zeacarotene (R04801, EC 5.5.1.19). Catalysed by lycopene beta-cyclase: LHA_1129.
Dimethylallyl diphosphate <=> tRNA containing 6-isopentenyladenosine. Dimethylallyl diphosphate + tRNA adenine <=> Diphosphate + tRNA containing 6-isopentenyladenosine (R01122, EC 2.5.1.75). Catalysed by tRNA dimethylallyltransferase: miaA (LHA_2728).
Menaquinone <=> Menaquinol. Menaquinone + H+ + NADH <=> Menaquinol + NAD+ (R02964, EC 1.6.5.2). Catalysed by NAD(P)H dehydrogenase (quinone): wrbA (LHA_0019), wrbA (LHA_2807).
Phylloquinol <=> Phylloquinone. Phylloquinone + NADH + H+ <=> Phylloquinol + NAD+ (R03816, EC 1.6.5.2). Catalysed by NAD(P)H dehydrogenase (quinone): wrbA.
L-Valine <=> 3-Methyl-2-oxobutanoic acid. L-Valine + H2O + NAD+ <=> 3-Methyl-2-oxobutanoic acid + Ammonia + NADH + H+ (R01434, EC 1.4.1.9). Catalysed by leucine dehydrogenase: ldh (LHA_1112).
L-Isoleucine <=> (S)-3-Methyl-2-oxopentanoic acid. L-Isoleucine + NAD+ + H2O <=> (S)-3-Methyl-2-oxopentanoic acid + Ammonia + NADH + H+ (R02196, EC 1.4.1.9). Catalysed by leucine dehydrogenase: ldh.
2-Oxoglutarate <=> Succinyl-CoA. 2 Reduced ferredoxin + Succinyl-CoA + CO2 + 2 H+ <=> 2 Oxidized ferredoxin + 2-Oxoglutarate + CoA (R01197, EC 1.2.7.11, 1.2.7.3). Catalysed by 2-oxoglutarate/2-oxoacid ferredoxin oxidoreductase subunit alpha: korA; 2-oxoglutarate/2-oxoacid ferredoxin oxidoreductase subunit beta: korB.
2-Oxoglutarate <=> Succinyl-CoA. 2-Oxoglutarate + CoA + NAD+ <=> Succinyl-CoA + CO2 + NADH + H+ (R08549, EC 1.2.1.105). Catalysed by 2-oxoglutarate dehydrogenase E1 component: odhA (LHA_2940); dihydrolipoyl dehydrogenase: lpdA; 2-oxoglutarate dehydrogenase E2 component (dihydrolipoamide succinyltransferase): sucB (LHA_2939).
Uroporphyrinogen I <=> Coproporphyrinogen I. Uroporphyrinogen I <=> Coproporphyrinogen I + 4 CO2 (R04972, EC 4.1.1.37). Catalysed by uroporphyrinogen decarboxylase: hemE.
Heme <=> Heme O. Heme + H2O + trans,trans-Farnesyl diphosphate <=> Heme O + Diphosphate (R07411, EC 2.5.1.141). Catalysed by heme o synthase: cyoE (LHA_2425).
Heme O <=> Heme A. Heme O + H2O + 2 Acceptor <=> Heme A + 2 Reduced acceptor (R07412, EC 1.17.99.9). Catalysed by heme a synthase: LHA_2426.
Heme <=> Biliverdin. Heme + 6 Reduced ferredoxin + 3 Oxygen + 6 H+ <=> Biliverdin + Fe2+ + CO + 6 Oxidized ferredoxin + 3 H2O (R11579, EC 1.14.15.20). Catalysed by heme oxygenase (biliverdin-producing, ferredoxin): LHA_0250.
3-Phospho-D-glycerate <=> 3-Phospho-D-glyceroyl phosphate. ATP + 3-Phospho-D-glycerate <=> ADP + 3-Phospho-D-glyceroyl phosphate (R01512, EC 2.7.2.3). Catalysed by phosphoglycerate kinase: pgk (LHA_0271).
3-Phospho-D-glycerate <=> 3-Phosphonooxypyruvate. 3-Phospho-D-glycerate + NAD+ <=> 3-Phosphonooxypyruvate + NADH + H+ (R01513, EC 1.1.1.95). Catalysed by D-3-phosphoglycerate dehydrogenase / 2-oxoglutarate reductase: LHA_2613.
L-Serine <=> Pyruvate. L-Serine <=> Pyruvate + Ammonia (R00220, EC 4.3.1.17). Catalysed by L-serine dehydratase: sdaA (LHA_1216).
L-Serine <=> O-Phospho-L-serine. O-Phospho-L-serine + H2O <=> L-Serine + Orthophosphate (R00582, EC 3.1.3.3). Catalysed by phosphoserine phosphatase: LHA_2612.
O-Phospho-L-serine <=> 3-Phosphonooxypyruvate. O-Phospho-L-serine + 2-Oxoglutarate <=> 3-Phosphonooxypyruvate + L-Glutamate (R04173, EC 2.6.1.52). Catalysed by phosphoserine aminotransferase: serC (LHA_1881), serC (LHA_2611).
L-Cystathionine <=> L-Cysteine. L-Cystathionine + H2O <=> L-Cysteine + Ammonia + 2-Oxobutanoate (R01001, EC 4.4.1.1). Catalysed by cystathionine gamma-lyase: metC (LHA_2062).
2-Oxo-5-methylthiopentanoic acid <=> Homomethionine. 2-Oxo-5-methylthiopentanoic acid + L-Amino acid <=> Homomethionine + 2-Oxo acid (R08622, EC 2.6.1.-). Catalysed by branched-chain amino acid aminotransferase: ilvE.
2-Phospho-D-glycerate <=> Phosphoenolpyruvate. 2-Phospho-D-glycerate <=> Phosphoenolpyruvate + H2O (R00658, EC 4.2.1.11). Catalysed by enolase 1/2/3: eno (LHA_2685).
2-Phospho-D-glycerate <=> 3-Phospho-D-glycerate (R01518, EC 5.4.2.12). Catalysed by 2,3-bisphosphoglycerate-independent phosphoglycerate mutase: gpmI (LHA_0603).
Ammonia <=> L-Glutamine. L-Glutamine + H2O <=> L-Glutamate + Ammonia (R00256, EC 3.5.1.2, 6.3.5.5). Catalysed by glutaminase: glsA (LHA_2110); carbamoyl-phosphate synthase large subunit: carB; carbamoyl-phosphate synthase small subunit: carA.
L-Proline <=> (S)-1-Pyrroline-5-carboxylate. L-Proline + NAD+ <=> (S)-1-Pyrroline-5-carboxylate + NADH + H+ (R01248, EC 1.5.1.2). Catalysed by pyrroline-5-carboxylate reductase: proC (LHA_0693).
L-Proline <=> (S)-1-Pyrroline-5-carboxylate. L-Proline + NADP+ <=> (S)-1-Pyrroline-5-carboxylate + NADPH + H+ (R01251, EC 1.5.1.2). Catalysed by pyrroline-5-carboxylate reductase: proC.
L-Proline <=> (S)-1-Pyrroline-5-carboxylate. L-Proline + Quinone <=> (S)-1-Pyrroline-5-carboxylate + Hydroquinone (R01253, EC 1.5.5.2). Catalysed by RHH-type transcriptional regulator, proline utilization regulon repressor / proline dehydrogenase / delta 1-pyrroline-5-carboxylate dehydrogenase: putA (LHA_1460).
ATP + Glycerol <=> ADP + sn-Glycerol 3-phosphate (R00847, EC 2.7.1.30). Catalysed by glycerol kinase: glpK (LHA_1886).
CDP-diacylglycerol <=> Phosphatidylserine. CDP-diacylglycerol + L-Serine <=> CMP + Phosphatidylserine (R01800, EC 2.7.8.8). Catalysed by CDP-diacylglycerol---serine O-phosphatidyltransferase: pssA (LHA_0582).
Phosphatidylserine <=> Phosphatidylethanolamine. Phosphatidylserine <=> Phosphatidylethanolamine + CO2 (R02055, EC 4.1.1.65). Catalysed by phosphatidylserine decarboxylase: psd (LHA_3214).
Phosphatidate <=> CDP-diacylglycerol. CTP + Phosphatidate <=> Diphosphate + CDP-diacylglycerol (R01799, EC 2.7.7.41). Catalysed by phosphatidate cytidylyltransferase: cdsA (LHA_0605).
CDP-diacylglycerol <=> Phosphatidylcholine. CDP-diacylglycerol + Choline <=> CMP + Phosphatidylcholine (R05794, EC 2.7.8.24). Catalysed by phosphatidylcholine synthase: LHA_1557.
Phosphatidate <=> 1-Acyl-sn-glycerol 3-phosphate. Phosphatidate + CoA <=> 1-Acyl-sn-glycerol 3-phosphate + Acyl-CoA (R02241, EC 2.3.1.51). Catalysed by 1-acyl-sn-glycerol-3-phosphate acyltransferase: plsC (LHA_2923).
ADP <=> ATP. ATP + NDP <=> ADP + Nucleoside triphosphate (R00331, EC 2.7.4.6). Catalysed by nucleoside-diphosphate kinase: ndk (LHA_1586).
S-Adenosylmethioninamine + Putrescine <=> Spermidine. S-Adenosylmethioninamine + Putrescine <=> 5'-Methylthioadenosine + Spermidine (R01920, EC 2.5.1.16). Catalysed by spermidine synthase: LHA_1447.
sn-Glycerol 3-phosphate <=> Glycerone phosphate. sn-Glycerol 3-phosphate + NAD+ <=> Glycerone phosphate + NADH + H+ (R00842, EC 1.1.1.94). Catalysed by glycerol-3-phosphate dehydrogenase (NAD(P)+): gpsA (LHA_0736).
sn-Glycerol 3-phosphate <=> Glycerone phosphate. sn-Glycerol 3-phosphate + NADP+ <=> Glycerone phosphate + NADPH + H+ (R00844, EC 1.1.1.94). Catalysed by glycerol-3-phosphate dehydrogenase (NAD(P)+): gpsA.
sn-Glycerol 3-phosphate <=> Glycerone phosphate. sn-Glycerol 3-phosphate + FAD <=> Glycerone phosphate + FADH2 (R00848, EC 1.1.5.3). Catalysed by glycerol-3-phosphate dehydrogenase: glpD (LHA_1887).
sn-Glycerol 3-phosphate <=> 1-Acyl-sn-glycerol 3-phosphate. Acyl phosphate + sn-Glycerol 3-phosphate <=> 1-Acyl-sn-glycerol 3-phosphate + Orthophosphate (R12241, EC 2.3.1.275). Catalysed by acyl phosphate:glycerol-3-phosphate acyltransferase: plsY (LHA_0550).
D-Ribulose 5-phosphate <=> D-Xylulose 5-phosphate (R01529, EC 5.1.3.1). Catalysed by ribulose-phosphate 3-epimerase: rpe (LHA_1136).
2-Polyprenyl-6-methoxyphenol <=> 2-Polyprenyl-6-methoxy-1,4-benzoquinone. 2-Polyprenyl-6-methoxyphenol + Oxygen <=> 2-Polyprenyl-6-methoxy-1,4-benzoquinone + H2O (R08773, EC 1.14.13.-). Catalysed by 2-octaprenyl-6-methoxyphenol hydroxylase: ubiH.
2-Polyprenyl-6-methoxy-1,4-benzoquinone <=> 2-Polyprenyl-3-methyl-6-methoxy-1,4-benzoquinone. 2-Polyprenyl-6-methoxy-1,4-benzoquinone + S-Adenosyl-L-methionine <=> 2-Polyprenyl-3-methyl-6-methoxy-1,4-benzoquinone + S-Adenosyl-L-homocysteine (R08774). Catalysed by demethylmenaquinone methyltransferase / 2-methoxy-6-polyprenyl-1,4-benzoquinol methylase: ubiE.
2-Polyprenyl-3-methyl-6-methoxy-1,4-benzoquinone <=> 2-Polyprenyl-3-methyl-5-hydroxy-6-methoxy-1,4-benzoquinone. 2-Polyprenyl-3-methyl-6-methoxy-1,4-benzoquinone + Reduced acceptor + Oxygen <=> 2-Polyprenyl-3-methyl-5-hydroxy-6-methoxy-1,4-benzoquinone + Acceptor + H2O (R08775, EC 1.14.13.-). Catalysed by 3-demethoxyubiquinol 3-hydroxylase: coq.
D-Fructose 6-phosphate <=> D-Fructose 1,6-bisphosphate. ATP + D-Fructose 6-phosphate <=> ADP + D-Fructose 1,6-bisphosphate (R00756, EC 2.7.1.11). Catalysed by ATP-dependent phosphofructokinase / diphosphate-dependent phosphofructokinase: LHA_0942.
D-Fructose 1,6-bisphosphate <=> Glycerone phosphate + D-Glyceraldehyde 3-phosphate (R01068, EC 4.1.2.13). Catalysed by fructose-bisphosphate aldolase, class I: FBA (LHA_0577).
D-Glyceraldehyde 3-phosphate <=> Glycerone phosphate (R01015, EC 5.3.1.1). Catalysed by triosephosphate isomerase (TIM): tpi (LHA_2996).
D-Glyceraldehyde 3-phosphate <=> 3-Phospho-D-glyceroyl phosphate. D-Glyceraldehyde 3-phosphate + Orthophosphate + NAD+ <=> 3-Phospho-D-glyceroyl phosphate + NADH + H+ (R01061, EC 1.2.1.12). Catalysed by glyceraldehyde 3-phosphate dehydrogenase (phosphorylating): epd (LHA_0270).
D-Glyceraldehyde 3-phosphate + D-Fructose 6-phosphate <=> D-Erythrose 4-phosphate + D-Xylulose 5-phosphate. D-Fructose 6-phosphate + D-Glyceraldehyde 3-phosphate <=> D-Erythrose 4-phosphate + D-Xylulose 5-phosphate (R01067, EC 2.2.1.1). Catalysed by transketolase: tktA (LHA_0269).
D-Glyceraldehyde 3-phosphate + Sedoheptulose 7-phosphate <=> D-Xylulose 5-phosphate + D-Ribose 5-phosphate. Sedoheptulose 7-phosphate + D-Glyceraldehyde 3-phosphate <=> D-Ribose 5-phosphate + D-Xylulose 5-phosphate (R01641, EC 2.2.1.1). Catalysed by transketolase: tktA.
D-Ribose 5-phosphate <=> 5-Phospho-alpha-D-ribose 1-diphosphate. ATP + D-Ribose 5-phosphate <=> AMP + 5-Phospho-alpha-D-ribose 1-diphosphate (R01049, EC 2.7.6.1). Catalysed by ribose-phosphate pyrophosphokinase: LHA_1985, prs (LHA_2927).
D-Ribose 5-phosphate <=> D-Ribulose 5-phosphate (R01056, EC 5.3.1.6). Catalysed by ribose 5-phosphate isomerase A: rpiA (LHA_3113).
D-Fructose 6-phosphate <=> D-Fructose 1,6-bisphosphate. Diphosphate + D-Fructose 6-phosphate <=> Orthophosphate + D-Fructose 1,6-bisphosphate (R00764, EC 2.7.1.90). Catalysed by ATP-dependent phosphofructokinase / diphosphate-dependent phosphofructokinase: LHA_0942.
L-2-Aminoadipate <=> 2-Oxoadipate. L-2-Aminoadipate + 2-Oxoglutarate <=> 2-Oxoadipate + L-Glutamate (R01939, EC 2.6.1.39). Catalysed by 2-aminoadipate transaminase: LHA_0499.
2-Oxoadipate <=> Glutaryl-CoA. 2-Oxoadipate + CoA + NAD+ <=> Glutaryl-CoA + CO2 + NADH + H+ (R01933, EC 1.2.1.-). Catalysed by dihydrolipoyl dehydrogenase: lpdA; 2-oxoglutarate dehydrogenase E2 component (dihydrolipoamide succinyltransferase): sucB.
Glutaryl-CoA <=> Crotonoyl-CoA. Glutaryl-CoA + Electron-transferring flavoprotein <=> Crotonoyl-CoA + Reduced electron-transferring flavoprotein + CO2 (R02488, EC 1.3.8.6). Catalysed by glutaryl-CoA dehydrogenase: GCDH (LHA_2871).
Indole <=> L-Tryptophan. L-Serine + Indole <=> L-Tryptophan + H2O (R00674, EC 4.2.1.20). Catalysed by tryptophan synthase alpha chain: trpA; tryptophan synthase beta chain: trpB.
L-Arginine <=> Agmatine. L-Arginine <=> Agmatine + CO2 (R00566, EC 4.1.1.19). Catalysed by arginine decarboxylase: speA (LHA_0777).
Agmatine <=> N-Carbamoylputrescine. Agmatine + H2O <=> N-Carbamoylputrescine + Ammonia (R01416, EC 3.5.3.12). Catalysed by agmatine deiminase: aguA (LHA_0776).
Isocitrate <=> Oxalosuccinate. Isocitrate + NADP+ <=> Oxalosuccinate + NADPH + H+ (R01899, EC 1.1.1.42). Catalysed by isocitrate dehydrogenase: icd (LHA_1241).
Oxalosuccinate <=> 2-Oxoglutarate. Oxalosuccinate <=> 2-Oxoglutarate + CO2 (R00268, EC 1.1.1.42). Catalysed by isocitrate dehydrogenase: icd.
(S)-Malate <=> Fumarate. (S)-Malate <=> Fumarate + H2O (R01082, EC 4.2.1.2). Catalysed by fumarate hydratase, class I: fumB (LHA_2524); fumarate hydratase, class II: fumC (LHA_3210).
D-Glucose 1-phosphate <=> alpha-D-Glucose 6-phosphate (R00959, EC 5.4.2.2). Catalysed by phosphomannomutase / phosphoglucomutase: algC.
alpha-D-Glucose 6-phosphate <=> beta-D-Glucose 6-phosphate (R02739, EC 5.3.1.9). Catalysed by glucose-6-phosphate isomerase: pgi (LHA_1206).
beta-D-Glucose 6-phosphate <=> D-Glucono-1,5-lactone 6-phosphate. beta-D-Glucose 6-phosphate + NADP+ <=> D-Glucono-1,5-lactone 6-phosphate + NADPH + H+ (R02736, EC 1.1.1.363, 1.1.1.49). Catalysed by glucose-6-phosphate 1-dehydrogenase: zwf (LHA_1514).
D-Glucono-1,5-lactone 6-phosphate <=> 6-Phospho-D-gluconate. D-Glucono-1,5-lactone 6-phosphate + H2O <=> 6-Phospho-D-gluconate (R02035, EC 3.1.1.31). Catalysed by 6-phosphogluconolactonase: pgl (LHA_1515).
beta-D-Glucose 6-phosphate <=> D-Glucono-1,5-lactone 6-phosphate. beta-D-Glucose 6-phosphate + NAD+ <=> D-Glucono-1,5-lactone 6-phosphate + NADH + H+ (R10907, EC 1.1.1.363). Catalysed by glucose-6-phosphate 1-dehydrogenase: zwf.
alpha-D-Glucose 6-phosphate <=> beta-D-Fructose 6-phosphate (R02740, EC 5.3.1.9). Catalysed by glucose-6-phosphate isomerase: pgi.
alpha-D-Glucose 6-phosphate <=> D-Fructose 6-phosphate (R13199, EC 5.3.1.9). Catalysed by glucose-6-phosphate isomerase: pgi.
D-Glucose 1-phosphate <=> D-Glucose 6-phosphate (R08639, EC 5.4.2.2). Catalysed by phosphomannomutase / phosphoglucomutase: algC.
D-Glucose 6-phosphate <=> D-Glucose. ATP + D-Glucose <=> ADP + D-Glucose 6-phosphate (R00299, EC 2.7.1.2). Catalysed by glucokinase: glk (LHA_1517).
D-Glucose 6-phosphate <=> D-Fructose 6-phosphate (R00771, EC 5.3.1.9). Catalysed by glucose-6-phosphate isomerase: pgi.
1D-myo-Inositol 3-phosphate <=> myo-Inositol. 1D-myo-Inositol 3-phosphate + H2O <=> myo-Inositol + Orthophosphate (R01187, EC 3.1.3.25). Catalysed by myo-inositol-1(or 4)-monophosphatase: suhB (LHA_2205).
myo-Inositol <=> 2,4,6/3,5-Pentahydroxycyclohexanone. myo-Inositol + NAD+ <=> 2,4,6/3,5-Pentahydroxycyclohexanone + NADH + H+ (R01183, EC 1.1.1.18). Catalysed by myo-inositol 2-dehydrogenase / D-chiro-inositol 1-dehydrogenase: yrbE (LHA_0078).
Succinate <=> Succinyl-CoA. ATP + Succinate + CoA <=> ADP + Orthophosphate + Succinyl-CoA (R00405, EC 6.2.1.5). Catalysed by succinyl-CoA synthetase alpha subunit: sucD (LHA_2937); succinyl-CoA synthetase beta subunit: sucC (LHA_2938).
Succinate <=> Fumarate. Quinone + Succinate <=> Hydroquinone + Fumarate (R02164, EC 1.3.5.1). Catalysed by succinate dehydrogenase flavoprotein subunit: sdhA (LHA_2942); succinate dehydrogenase iron-sulfur subunit: sdhB (LHA_2941); succinate dehydrogenase cytochrome b subunit: sdhC (LHA_2944); succinate dehydrogenase membrane anchor subunit: sdhD (LHA_2943).
L-Threonine <=> Glycine. L-Threonine <=> Glycine + Acetaldehyde (R00751, EC 4.1.2.48). Catalysed by threonine aldolase: ltaE (LHA_2893).
beta-Citronellol <=> (R)-(+)-Citronellal. beta-Citronellol + NAD+ <=> (R)-(+)-Citronellal + NADH + H+ (R10125, EC 1.1.1.-). Catalysed by citronellol/citronellal dehydrogenase: LHA_1792.
Penicillin <=> Penicilloic acid. Penicillin + H2O <=> Penicilloic acid (R06363, EC 3.5.2.6). Catalysed by beta-lactamase class A: bla (LHA_1330).
Fe-coproporphyrin III <=> Coproporphyrin III. Fe-coproporphyrin III + 2 H+ <=> Coproporphyrin III + Fe2+ (R11329, EC 4.99.1.9). Catalysed by protoporphyrin/coproporphyrin ferrochelatase: hemH.
Aminofructose 6-phosphate <=> Iminoerythrose 4-phosphate. Aminofructose 6-phosphate + D-Ribose 5-phosphate <=> Iminoerythrose 4-phosphate + Sedoheptulose 7-phosphate (R06590, EC 2.2.1.1). Catalysed by transketolase: tktA.
AMP <=> ADP. ATP + AMP <=> 2 ADP (R00127, EC 2.7.4.3). Catalysed by adenylate kinase: adk (LHA_1889).
IMP <=> 1-(5'-Phosphoribosyl)-5-formamido-4-imidazolecarboxamide. IMP + H2O <=> 1-(5'-Phosphoribosyl)-5-formamido-4-imidazolecarboxamide (R01127, EC 3.5.4.10). Catalysed by phosphoribosylaminoimidazolecarboxamide formyltransferase / IMP cyclohydrolase: purH (LHA_0566).
IMP <=> Xanthosine 5'-phosphate. IMP + NAD+ + H2O <=> Xanthosine 5'-phosphate + NADH + H+ (R01130, EC 1.1.1.205). Catalysed by IMP dehydrogenase: guaB (LHA_1435), LHA_3095.
Xanthosine 5'-phosphate <=> Xanthine. Xanthosine 5'-phosphate + Diphosphate <=> Xanthine + 5-Phospho-alpha-D-ribose 1-diphosphate (R02142, EC 2.4.2.8). Catalysed by hypoxanthine phosphoribosyltransferase: LHA_1343, hpt (LHA_1633).
Xanthosine 5'-phosphate <=> Xanthosine. Xanthosine 5'-phosphate + H2O <=> Xanthosine + Orthophosphate (R02719, EC 3.1.3.5). Catalysed by 5'/3'-nucleotidase: surE (LHA_1938).
Xanthosine <=> Xanthine. Xanthosine + Orthophosphate <=> Xanthine + alpha-D-Ribose 1-phosphate (R02297, EC 2.4.2.1). Catalysed by purine-nucleoside phosphorylase: xapA (LHA_1867).
L-Asparagine <=> L-Aspartate. L-Asparagine + H2O <=> L-Aspartate + Ammonia (R00485, EC 3.5.1.1). Catalysed by L-asparaginase: LHA_0145, ansA (LHA_0186); L-asparaginase / beta-aspartyl-peptidase: LHA_3071.
N-Acetylornithine <=> L-Ornithine. N-Acetylornithine + H2O <=> Acetate + L-Ornithine (R00669, EC 3.5.1.16). Catalysed by acetylornithine deacetylase: argE (LHA_3089).
Ethanol <=> Acetaldehyde. Ethanol + NADP+ <=> Acetaldehyde + NADPH + H+ (R00746, EC 1.1.1.2). Catalysed by alcohol/geraniol dehydrogenase (NADP+): yjgB (LHA_2572); alcohol dehydrogenase (NADP+): yahK (LHA_2848).
Ethanol <=> Acetaldehyde. Ethanol + NAD+ <=> Acetaldehyde + NADH + H+ (R00754, EC 1.1.1.1). Catalysed by alcohol dehydrogenase, propanol-preferring: adhA (LHA_1828).
L-Leucine <=> 4-Methyl-2-oxopentanoate. L-Leucine + H2O + NAD+ <=> 4-Methyl-2-oxopentanoate + Ammonia + NADH + H+ (R01088, EC 1.4.1.9). Catalysed by leucine dehydrogenase: ldh.
L-Leucine <=> 4-Methyl-2-oxopentanoate. L-Leucine + 2-Oxoglutarate <=> 4-Methyl-2-oxopentanoate + L-Glutamate (R01090, EC 2.6.1.42). Catalysed by branched-chain amino acid aminotransferase: ilvE.
beta-D-Glucose <=> beta-D-Glucose 6-phosphate. ATP + beta-D-Glucose <=> ADP + beta-D-Glucose 6-phosphate (R01600, EC 2.7.1.2). Catalysed by glucokinase: glk.
alpha-D-Glucose <=> alpha-D-Glucose 6-phosphate. ATP + alpha-D-Glucose <=> ADP + alpha-D-Glucose 6-phosphate (R01786, EC 2.7.1.2). Catalysed by glucokinase: glk.
(S)-3-Hydroxybutanoyl-CoA <=> Acetoacetyl-CoA. (S)-3-Hydroxybutanoyl-CoA + NAD+ <=> Acetoacetyl-CoA + NADH + H+ (R01975, EC 1.1.1.35). Catalysed by 3-hydroxyacyl-CoA dehydrogenase / enoyl-CoA hydratase / 3-hydroxybutyryl-CoA epimerase: yfcX (LHA_1544).
N-Acetylornithine <=> N-Acetyl-L-glutamate 5-semialdehyde. N-Acetylornithine + 2-Oxoglutarate <=> N-Acetyl-L-glutamate 5-semialdehyde + L-Glutamate (R02283, EC 2.6.1.11). Catalysed by acetylornithine/N-succinyldiaminopimelate aminotransferase: argD (LHA_3137).
(S)-3-Hydroxybutanoyl-CoA <=> Crotonoyl-CoA. (S)-3-Hydroxybutanoyl-CoA <=> Crotonoyl-CoA + H2O (R03026, EC 4.2.1.150, 4.2.1.17). Catalysed by short-chain-enoyl-CoA hydratase: crt (LHA_1306); 3-hydroxyacyl-CoA dehydrogenase / enoyl-CoA hydratase / 3-hydroxybutyryl-CoA epimerase: yfcX.
Links (S)-2-Methylbutanoyl-CoA and CoA. (S)-2-Methylbutanoyl-CoA + Enzyme N6-(dihydrolipoyl)lysine <=> CoA + [Dihydrolipoyllysine-residue (2-methylpropanoyl)transferase] S-(2-methylbutanoyl)dihydrolipoyllysine (R03174, EC 2.3.1.168). Catalysed by 2-oxoisovalerate dehydrogenase E2 component (dihydrolipoyl transacylase): LHA_1574.
5'-Phosphoribosyl-N-formylglycinamide <=> 2-(Formamido)-N1-(5'-phosphoribosyl)acetamidine. ATP + 5'-Phosphoribosyl-N-formylglycinamide + L-Glutamine + H2O <=> ADP + Orthophosphate + 2-(Formamido)-N1-(5'-phosphoribosyl)acetamidine + L-Glutamate (R04463, EC 6.3.5.3). Catalysed by phosphoribosylformylglycinamidine synthase subunit PurL: LHA_0685.
1-(5'-Phosphoribosyl)-5-amino-4-(N-succinocarboxamide)-imidazole <=> 1-(5'-Phosphoribosyl)-5-amino-4-imidazolecarboxamide. 1-(5'-Phosphoribosyl)-5-amino-4-(N-succinocarboxamide)-imidazole <=> Fumarate + 1-(5'-Phosphoribosyl)-5-amino-4-imidazolecarboxamide (R04559, EC 4.3.2.2). Catalysed by adenylosuccinate lyase: purB (LHA_1225).
1-(5'-Phosphoribosyl)-5-amino-4-imidazolecarboxamide <=> 1-(5'-Phosphoribosyl)-5-formamido-4-imidazolecarboxamide. 10-Formyltetrahydrofolate + 1-(5'-Phosphoribosyl)-5-amino-4-imidazolecarboxamide <=> Tetrahydrofolate + 1-(5'-Phosphoribosyl)-5-formamido-4-imidazolecarboxamide (R04560, EC 2.1.2.3). Catalysed by phosphoribosylaminoimidazolecarboxamide formyltransferase / IMP cyclohydrolase: purH.
(2S,3S)-3-Hydroxy-2-methylbutanoyl-CoA <=> 2-Methylacetoacetyl-CoA. (2S,3S)-3-Hydroxy-2-methylbutanoyl-CoA + NAD+ <=> 2-Methylacetoacetyl-CoA + NADH + H+ (R04203, EC 1.1.1.35). Catalysed by 3-hydroxyacyl-CoA dehydrogenase / enoyl-CoA hydratase / 3-hydroxybutyryl-CoA epimerase: yfcX.
(2S,3S)-3-Hydroxy-2-methylbutanoyl-CoA <=> 2-Methylbut-2-enoyl-CoA. (2S,3S)-3-Hydroxy-2-methylbutanoyl-CoA <=> 2-Methylbut-2-enoyl-CoA + H2O (R04204, EC 4.2.1.17). Catalysed by 3-hydroxyacyl-CoA dehydrogenase / enoyl-CoA hydratase / 3-hydroxybutyryl-CoA epimerase: yfcX.
2-Octaprenyl-6-methoxy-1,4-benzoquinone <=> 2-Octaprenyl-3-methyl-6-methoxy-1,4-benzoquinone. 2-Octaprenyl-6-methoxy-1,4-benzoquinone + S-Adenosyl-L-methionine <=> 2-Octaprenyl-3-methyl-6-methoxy-1,4-benzoquinone + S-Adenosyl-L-homocysteine (R04990). Catalysed by demethylmenaquinone methyltransferase / 2-methoxy-6-polyprenyl-1,4-benzoquinol methylase: ubiE.
2-Octaprenyl-3-methyl-5-hydroxy-6-methoxy-1,4-benzoquinone <=> Ubiquinone-8. 2-Octaprenyl-3-methyl-5-hydroxy-6-methoxy-1,4-benzoquinone + S-Adenosyl-L-methionine <=> Ubiquinone-8 + S-Adenosyl-L-homocysteine (R05614, EC 2.1.1.64). Catalysed by 2-polyprenyl-6-hydroxyphenyl methylase / 3-demethylubiquinone-9 3-methyltransferase: ubiG.
UDP-glucose <=> D-Glucose 1-phosphate. UTP + D-Glucose 1-phosphate <=> Diphosphate + UDP-glucose (R00289, EC 2.7.7.9). Catalysed by UTP--glucose-1-phosphate uridylyltransferase: gtaB (LHA_2181).
(S)-3-Methyl-2-oxopentanoic acid + Enzyme N6-(lipoyl)lysine <=> [Dihydrolipoyllysine-residue (2-methylpropanoyl)transferase] S-(2-methylbutanoyl)dihydrolipoyllysine + CO2 (R04225, EC 1.2.4.4). Catalysed by 2-oxoisovalerate dehydrogenase E1 component subunit alpha: pdhA (LHA_1576); 2-oxoisovalerate dehydrogenase E1 component subunit beta: pdhB (LHA_1575); 2-oxoisovalerate dehydrogenase E1 component: LHA_2872.
Prephytoene diphosphate <=> all-trans-Phytoene + Diphosphate (R07270, EC 2.5.1.32). Catalysed by 15-cis-phytoene synthase: LHA_1130.
Enzyme N6-(dihydrolipoyl)lysine + NAD+ <=> Enzyme N6-(lipoyl)lysine + NADH + H+ (R07618, EC 1.8.1.4). Catalysed by dihydrolipoyl dehydrogenase: lpdA.

Other genes on the map:
hss (LHA_0258): homospermidine synthase [K00808; EC 2.5.1.44]
hss (LHA_0415): homospermidine synthase [K00808; EC 2.5.1.44]
plsX (LHA_1783): Phosphate acyltransferase [K03621; EC 2.3.1.274]
LHA_0778: Amidohydrolase [K12251; EC 3.5.1.53]

Modules complete in this genome:
Shikimate pathway, phosphoenolpyruvate + erythrose-4P => chorismate (M00022)
Tryptophan biosynthesis, chorismate => tryptophan (M00023)
C10-C20 isoprenoid biosynthesis, bacteria (M00364)
Histidine biosynthesis, PRPP => histidine (M00026)
Ubiquinone biosynthesis, prokaryotes, chorismate (+ polyprenyl-PP) => ubiquinol (M00117)
Pantothenate biosynthesis, valine/L-aspartate => pantothenate (M00119)
Heme biosynthesis, plants and bacteria, glutamate => heme (M00121)
Lycopene biosynthesis, geranylgeranyl-PP => lycopene (M00097)
